Tryptophan metabolism in Acinetobacter sp OIFC021
Subsystem of AGORA2 Acinetobacter sp OIFC021, a genome-scale metabolic model of Acinetobacter sp OIFC021, version 2.01. It holds 11 reactions and 20 genes.

1. Acetyl Coenzyme A C-Acetyltransferase (ACACT1r), EC 2.3.1.9
   2 Acetyl-CoA ⇌ Acetoacetyl-CoA + CoA  (cytosol)
   Genes: (ACIN5021_RS15540 or ACIN5021_RS15495 or ACIN5021_RS11810 or ACIN5021_RS21195 or ACIN5021_RS21560) or (ACIN5021_RS24195 or ACIN5021_RS15540 or ACIN5021_RS15495 or ACIN5021_RS11810 or ACIN5021_RS05415 or ACIN5021_RS21560 or ACIN5021_RS21195)

2. anthranilate synthase (ANS), EC 4.1.3.27
   chorismate + L-glutamine → anthranilate + L-glutamate + H+ + Pyruvate  (cytosol)
   Genes: 903928.3.2818_2.peg or 903928.3.3017_1.peg

3. anthranilate phosphoribosyltransferase (ANPRT), EC 2.4.2.18
   anthranilate + 5-Phospho-alpha-D-ribose 1-diphosphate → Diphosphate + N-(5-Phospho-D-ribosyl)anthranilate  (cytosol)
   Genes: 903928.3.2815_5.peg

4. phosphoribosylanthranilate isomerase (PRAI), EC 5.3.1.24
   N-(5-Phospho-D-ribosyl)anthranilate ⇌ 1-(2-Carboxyphenylamino)-1-deoxy-D-ribulose 5-phosphate  (cytosol)
   Genes: 903928.3.2095_6.peg

5. indole-3-glycerol-phosphate synthase (IGPS), EC 4.1.1.48
   1-(2-Carboxyphenylamino)-1-deoxy-D-ribulose 5-phosphate + H+ → C-(3-Indolyl)-glycerol 3-phosphate + CO2 + H2O  (cytosol)
   Genes: 903928.3.2814_9.peg

6. tryptophan synthase (indoleglycerol phosphate) (TRPS1), EC 4.2.1.20
   C-(3-Indolyl)-glycerol 3-phosphate + L-serine → Glyceraldehyde 3-phosphate + H2O + L-tryptophan  (cytosol)
   Genes: 903928.3.2096_11.peg or 903928.3.2102_10.peg

7. (1S,2R)-1-C-(indol-3-yl)glycerol 3-phosphate (TRPS3r), EC 4.2.1.20
   C-(3-Indolyl)-glycerol 3-phosphate ⇌ Glyceraldehyde 3-phosphate + Indole  (cytosol)
   Genes: ACIN5021_RS15415 and ACIN5021_RS15385

8. tryptophan synthase (indole) (TRPS2), EC 4.2.1.122, 4.2.1.20
   Indole + L-serine → H2O + L-tryptophan  (cytosol)
   Genes: ACIN5021_RS15415 and ACIN5021_RS15385

9. anthranilate synthase 2 (ANS2), EC 4.1.3.27
   chorismate + Ammonium → anthranilate + H2O + H+ + Pyruvate  (cytosol)
   Genes: ACIN5021_RS19015 and ACIN5021_RS19975

10. N-Formyl-L-Kynurenine Amidohydrolase (FKYNH), EC 3.5.1.9
   N-formyl-L-kynurenine + H2O → L-kynurenine + Formate + H+  (cytosol)
   Genes: ACIN5021_RS10205

11. 3-Hydroxy-L-Kynurenine Hydrolase (HKYNH), EC 3.7.1.3
   H2O + 3-hydroxy-L-kynurenine → 3-hydroxyanthranilate + L-alanine  (cytosol)
   Genes: ACIN5021_RS10195

Genes: ACIN5021_RS15540, ACIN5021_RS15495, ACIN5021_RS11810, ACIN5021_RS21195, ACIN5021_RS21560, ACIN5021_RS24195, ACIN5021_RS05415, 903928.3.2815_5.peg, 903928.3.2818_2.peg, 903928.3.3017_1.peg, ACIN5021_RS19015, ACIN5021_RS19975, ACIN5021_RS10205, ACIN5021_RS10195, 903928.3.2814_9.peg, 903928.3.2095_6.peg, 903928.3.2096_11.peg, 903928.3.2102_10.peg, ACIN5021_RS15415, ACIN5021_RS15385